One subsystem of AGORA 1.03 Enterococcus sp. 7L76, a genome-scale metabolic model of Enterococcus sp. 7L76: 10 reactions and 10 genes.

- D-Fructose 1-phosphate <-> Dihydroxyacetone phosphate + D-Glyceraldehyde in the cytosol. D-Fructose 1-Phosphate D-Glyceraldehyde-3-Phosphate-Lyase (EC 4.1.2.13), encoded by 657310.3.peg.2399.
- L-Rhamnulose 1-phosphate <-> Dihydroxyacetone phosphate + (S)-lactaldehyde in the cytosol. Rhamnulose-1-phosphate aldolase (EC 4.1.2.19), encoded by 657310.3.peg.1791.
- ATP + D-Mannose -> ADP + proton + D-Mannose 6-phosphate in the cytosol. Hexokinase (D-Mannose:ATP) (EC 2.7.1.1, 2.7.1.7), no gene assigned.
- D-Mannose 6-phosphate <-> D-Fructose 6-phosphate in the cytosol. Mannose-6-Phosphate Isomerase (EC 5.3.1.8), encoded by 657310.3.peg.880.
- D-Mannitol 1-phosphate + Nicotinamide adenine dinucleotide <-> D-Fructose 6-phosphate + proton + Nicotinamide adenine dinucleotide - reduced in the cytosol. mannitol-1-phosphate 5-dehydrogenase (EC 1.1.1.17), encoded by 657310.3.peg.1816.
- Nicotinamide adenine dinucleotide + D-Sorbitol 6-phosphate <-> D-Fructose 6-phosphate + proton + Nicotinamide adenine dinucleotide - reduced in the cytosol. sorbitol-6-phosphate dehydrogenase (EC 1.1.1.140), encoded by 657310.3.peg.2331.
- D-Mannose 1-phosphate <-> D-Mannose 6-phosphate in the cytosol. Phosphomannomutase (EC 5.4.2.8), encoded by 657310.3.peg.679 and 657310.3.peg.680.
- ATP + D-Fructose -> ADP + D-Fructose 6-phosphate + proton in the cytosol. Hexokinase (D-Fructose:ATP) (EC 2.7.1.1, 2.7.1.4), encoded by 657310.3.peg.2410.
- L-Rhamnose <-> L-Rhamnulose in the cytosol. L-rhamnose isomerase (EC 5.3.1.14), encoded by 657310.3.peg.1792.
- ATP + L-Rhamnulose -> ADP + proton + L-Rhamnulose 1-phosphate in the cytosol. rhamnulokinase (EC 2.7.1.5), encoded by 657310.3.peg.1793.

Genes: 657310.3.peg.2399, 657310.3.peg.2410, 657310.3.peg.1816, 657310.3.peg.880, 657310.3.peg.679, 657310.3.peg.680, 657310.3.peg.1792, 657310.3.peg.1793, 657310.3.peg.1791, 657310.3.peg.2331

Subsystem: Fructose and mannose metabolism